ROS detoxification in Escherichia coli DEC11D
Subsystem of AGORA2 Escherichia coli DEC11D, a genome-scale metabolic model of Escherichia coli DEC11D, version 2.01. It holds 3 reactions and 10 genes.

1. Superoxide Dismutase, EC 1.15.1.1
   2 H+ + 2 superoxide → Hydrogen peroxide + O2  (cytosol)
   Genes: BE97_RS02500 or (BE97_RS14545 or WP_000007283.1) or (BE97_RS14590 or BE97_RS22825) or WP_001297064.1 or WP_001296937.1
   KEGG R00275; MetaNetX MNXR104498

2. hydrogen peroxide reductase (thioredoxin), EC 1.11.1.7
   Hydrogen peroxide + Reduced thioredoxin → 2 H2O + Oxidized thioredoxin  (cytosol)
   Genes: BE97_RS03165
   MetaNetX MNXR84323

3. Hydrogen-Peroxide:Hydrogen-Peroxide Oxidoreductase Ec:1.11.1.6
   2 Hydrogen peroxide → 2 H2O + O2  (cytosol)
   Genes: (BE97_RS02115 or BE97_RS14165) or (BE97_RS02115 or BE97_RS14165)
   MetaNetX MNXR1045